Aromatic Compounds Degradation, B Ketoadipate pathway in an organism or community that the file does not name
Subsystem of JB_bin_11_pep (JianfengLiu1/Biohydrogen_GEMs_iMeta), a genome-scale metabolic model of an organism or community that the file does not name. It holds 5 reactions.
The model file names no subsystems; reactions are grouped by the subsystem or pathway that their identifiers have in BiGG, VMH, KEGG or MetaCyc, so a group may be only a fragment of its pathway.

1. 4 hydroxybenzoate NADPHoxygen oxidoreductase  3 hydroxylating, EC 1.14.13.2, 1.14.13.33
   4-Hydroxybenzoate + H+ + NADPH + O2 => 3,4-Dihydroxybenzoate + H2O + NADP+  (cytosol)

2. Protocatechuate 3 4 dioxygenase, EC 1.13.11.3
   3,4-Dihydroxybenzoate + O2 => Cis,cis-Butadiene-1,2,4-tricarboxylate + 2 H+  (cytosol)

3. 3 carboxy cis cis muconate cycloisomerase, EC 5.5.1.2
   Cis,cis-Butadiene-1,2,4-tricarboxylate + H+ => 4-Carboxymuconolactone  (cytosol)

4. 3-oxoadipate enol-lactone hydrolase, EC 3.1.1.24
   5-Oxo-4,5-dihydrofuran-2-acetate + H2O => 3-Oxoadipate + H+  (cytosol)

5. 3-oxoadipate CoA-transferase, EC 2.8.3.6
   3-Oxoadipate + Succinyl-CoA => 3-Oxoadipyl-CoA + Succinate  (cytosol)